AGORA2 Streptococcus agalactiae MRI Z1 219: Arginine and proline metabolism
Organism: Streptococcus agalactiae MRI Z1 219
19 reactions and 28 genes.

- 1-Pyrroline-4-hydroxy-2-carboxylate + H2O + H+ <-> 2,5-Dioxopentanoate + Ammonium in the cytosol. 1-Pyrroline-4-hydroxy-2-carboxylate aminohydrolase (decyclizing) (EC 3.5.4.22), encoded by SAG0167_RS118375. MetaNetX MNXR93752.
- 5-Deoxyadenosine + H2O -> 5-deoxyribose + Adenine in the cytosol. 5-deoxyadenosine nuclosidase, no gene assigned.
- S-Adenosyl-L-methionine + H+ -> S-Adenosylmethioninamine + CO2 in the cytosol. Adenosylmethionine Decarboxylase (EC 4.1.1.50), no gene assigned. Rhea 15984; KEGG R00178; MetaNetX MNXR95455.
- 4-Aminobutanoate + L-arginine <-> 4-Guanidinobutanoate + Ornithine in the cytosol. L-Arginine:glycine amidinotransferase, encoded by SAG0167_RS116785 or SAG0167_RS113915 or SAG0167_RS114280 or fsa [WP_000873297.1].
- 2-Oxoglutarate + Ornithine -> L-Glutamate 5-semialdehyde + L-glutamate in the cytosol. ornithine transaminase (EC 2.6.1.13), no gene assigned. MetaNetX MNXR32050.
- ATP + L-glutamate -> ADP + L-Glutamate 5-phosphate in the cytosol. glutamate 5-kinase (EC 2.7.2.11), encoded by 1154882.3.947.peg. MetaNetX MNXR32778.
- L-arginine + H2O -> L-citrulline + Ammonium in the cytosol. Arginine deiminase (EC 3.5.3.6), encoded by (SAG0167_RS119795 or WP_000194840.1) or (WP_000194840.1 or SAG0167_RS119795). MetaNetX MNXR81722.
- ATP + CO2 + Ammonium <-> ADP + Carbamoyl phosphate + 2 H+ in the cytosol. Carbamate kinase (EC 2.7.2.2), encoded by SAG0167_RS119810 or arcC [WP_001074357.1] or SAG0167_RS119505 or WP_000237846.1. MetaNetX MNXR81878.
- N(2)-acetyl-L-ornithine + Carbamoyl phosphate -> N-Acetyl-L-citrulline + phosphate in the cytosol. N-acetylornithine carbamoyltransferase (EC 2.1.3.9), encoded by SAG0167_RS116525 or QOR44_RS01285 [WP_000203489.1] or WP_000141743.1 or tkt [WP_000141866.1] or SAG0167_RS113910 or QOR44_RS01290 [WP_001203821.1]. MetaNetX MNXR8742.
- creatinine + H2O + H+ <-> N-Methylhydantoin + Ammonium in the cytosol. Creatinine iminohydrolase, encoded by SAG0167_RS118385.
- 2-Oxoglutarate + erythro-4-hydroxy-L-glutamate(1-) -> 4-hydroxy-2-oxoglutarate(2-) + L-glutamate in the cytosol. L-Erythro-4-Hydroxyglutamate:2-Oxoglutarate Aminotransferase (EC 2.6.1.1), encoded by QOR44_RS02875 [WP_000221826.1] or SAG0167_RS115660. MetaNetX MNXR33771.
- 4-hydroxy-2-oxoglutarate(2-) <-> glyoxylate + Pyruvate in the cytosol. 2-dehydro-3-deoxy-phosphogluconate aldolase (EC 4.1.2.14), encoded by (SAG0167_RS118155 and SAG0167_RS118155) or SAG0167_RS118155. MetaNetX MNXR1487.
- gamma-glutamyl-gamma-butyraldehyde + H2O + NADP+ <-> gamma-glutamyl-gamma aminobutyric acid + 2 H+ + NADPH in the cytosol. gamma-glutamyl-gamma aminobutyric acid dehydrogenase (EC 1.2.1.-), encoded by SAG0167_RS117420 or WP_000542450.1. MetaNetX MNXR2598.
- gamma-glutamyl-gamma-butyraldehyde + H2O + NAD+ <-> gamma-glutamyl-gamma aminobutyric acid + 2 H+ + NADH in the cytosol. Gamma-glutamyl-gamma aminobutyric acid dehydrogenase, NAD (EC 1.2.1.-), encoded by SAG0167_RS117420 or WP_000542450.1. MetaNetX MNXR85589.
- S-Adenosyl-L-methionine + [Myeline basic protein] L-arginine <-> S-Adenosyl-L-homocysteine + H+ + [Myeline basic protein] N(omega)-methyl-L-arginine in the cytosol. S-Adenosyl-L-methionine:[myelin-basic-protein]-arginine N-omega methyltransferase, encoded by WP_024439951.1.
- 5-Methylthioadenosine + H2O -> 5-Methylthio-D-ribose + Adenine in the cytosol. methylthioadenosine nucleosidase (EC 3.2.2.16), encoded by SAG0167_RS120885 and SAG0167_RS120885. MetaNetX MNXR3638.
- NADP+ + L-proline <-> 1-Pyrroline-5-carboxylate + 2 H+ + NADPH in the cytosol. L-ProlineNADP+ 5-oxidoreductase (EC 1.5.1.2), encoded by SAG0167_RS115330 or WP_001865901.1. MetaNetX MNXR7299.
- NAD+ + L-proline -> 1-Pyrroline-5-carboxylate + 2 H+ + NADH in the cytosol. L-ProlineNAD+ 5-Oxidoreductase (EC 1.5.1.2, 1.5.99.8), encoded by SAG0167_RS115330 or WP_001865901.1. Rhea 14108; KEGG R01248; MetaNetX MNXR102303.
- 2 H2O + 2 H+ + N2-Succinyl-L-arginine -> CO2 + 2 Ammonium + N2-Succinyl-L-ornithine in the cytosol. Succinylarginine dihydrolase (EC 2.6.1.69), encoded by WP_000194840.1 or SAG0167_RS119795. MetaNetX MNXR84149.

Genes: SAG0167_RS118375, SAG0167_RS116525, QOR44_RS01285, WP_000141743.1, tkt, SAG0167_RS113910, QOR44_RS01290, SAG0167_RS116785, SAG0167_RS113915, SAG0167_RS114280, fsa, SAG0167_RS119795, WP_000194840.1, SAG0167_RS119810, arcC, SAG0167_RS119505, WP_000237846.1, SAG0167_RS118385, SAG0167_RS118155, QOR44_RS02875, SAG0167_RS115660, SAG0167_RS117420, WP_000542450.1, 1154882.3.947.peg, WP_024439951.1, SAG0167_RS120885, SAG0167_RS115330, WP_001865901.1